purine nucleobases degradation II (anaerobic) in an organism or community that the file does not name
Subsystem of BH (cumbof/muODE), a genome-scale metabolic model of an organism or community that the file does not name. It holds 14 reactions and 18 genes.

- Phosphate + Acetyl-CoA <=> CoA + Acetylphosphate in the cytosol. acetyl-CoA:phosphate acetyltransferase (EC 2.3.1.8), encoded by CP136423_1_1457 or CP136423_1_1622 or CP136423_1_1717 or CP136423_1_2328 or CP136423_1_321 or CP136423_1_373. KEGG R00230; MetaNetX MNXR103319.
- ATP + Acetate <=> ADP + Acetylphosphate in the cytosol. ATP:acetate phosphotransferase (EC 2.7.2.1), encoded by CP136423_1_1458. KEGG R00315; MetaNetX MNXR95269.
- NAD + Formate => CO2 + NADH in the cytosol. Formate:NAD+ oxidoreductase (EC 1.17.1.9), encoded by (CP136423_1_1520 or CP136423_1_1526) and CP136423_1_1756. KEGG R00519; MetaNetX MNXR99475.
- NADP + 5-10-Methylenetetrahydrofolate <=> NADPH + 5-10-Methenyltetrahydrofolate in the cytosol. 5,10-methylenetetrahydrofolate:NADP+ oxidoreductase (EC 1.5.1.5), encoded by CP136423_1_1516. KEGG R01220; MetaNetX MNXR101749.
- H2O + 5-10-Methenyltetrahydrofolate <=> H+ + 10-Formyltetrahydrofolate in the cytosol. 5,10-Methenyltetrahydrofolate 5-hydrolase(decyclizing) (EC 3.5.4.9), encoded by CP136423_1_1516. KEGG R01655; MetaNetX MNXR101748.
- ATP + Propionate <=> ADP + Propionyl phosphate in the cytosol. ATP:propanoate phosphotransferase (EC 2.7.2.15, 2.7.2.1), encoded by CP136423_1_1458. KEGG R01353; MetaNetX MNXR106946.
- 2 H+ + 5-Formiminotetrahydrofolate => NH3 + 5-10-Methenyltetrahydrofolate in the cytosol. 5-Formiminotetrahydrofolate ammonia-lyase (cyclizing) (EC 4.3.1.4), encoded by CP136423_1_1515. KEGG R02302; MetaNetX MNXR99667.
- H+ + CO2 + Acetyl-CoA + 2 Reducedferredoxin <=> Pyruvate + CoA + 2 Oxidizedferredoxin in the cytosol. pyruvate ferredoxin oxidoreductase (EC 1.2.7.1), encoded by CP136423_1_370.
- H2O + 2-iminiopropanoate => Pyruvate + NH3 in the cytosol. 2-iminopropanoate deaminase (EC 3.5.99.10), no gene assigned.
- L-Serine => Pyruvate + NH3 in the cytosol. L-serine ammonia-lyase (EC 4.3.1.19), encoded by CP136423_1_136. KEGG R00220, R00223; MetaNetX MNXR104339.
- L-Serine <=> H2O + Dehydroalanine in the cytosol. L-Serine hydro-lyase (deaminating) (EC 4.3.1.17), encoded by CP136423_1_136. KEGG R00590; MetaNetX MNXR104344.
- H2O + Dehydroalanine => Pyruvate + NH3 in the cytosol. 2-Aminoacrylate aminohydrolase (EC 4.3.1.17), encoded by CP136423_1_136. KEGG R08698; MetaNetX MNXR94778.
- H2O + Glycine + 5-10-Methylenetetrahydrofolate <=> L-Serine + Tetrahydrofolate in the cytosol. 5,10-Methylenetetrahydrofolate:glycine hydroxymethyltransferase (EC 2.1.2.1), encoded by CP136423_1_3047 or CP136423_1_74 or CP136423_1_867 or CP136423_1_965. KEGG R00945; MetaNetX MNXR100142.
- L-Serine + H4MPT => H2O + Glycine + 5,10-Methylenetetrahydromethanopterin in the cytosol. 5,10-methylenetetrahydromethanopterin:glycine hydroxymethyltransferase (EC 2.1.2.1), encoded by CP136423_1_3047 or CP136423_1_74 or CP136423_1_867 or CP136423_1_965. Closed in the default model.